Glycerophospholipid metabolism in Achromobacter xylosoxidans (part 2 of 2)
Subsystem of Achromobacter xylosoxidans GCA_001299035.1 (cristalzucsd/Achromobacter_xylosoxidans), a genome-scale metabolic model of Achromobacter xylosoxidans. It holds 158 reactions and 30 genes.
The model file names no subsystems; reactions are grouped by the subsystem or pathway that their identifiers have in BiGG, VMH, KEGG or MetaCyc, so a group may be only a fragment of its pathway.

82. Phosphatidylglycerol phosphate phosphatase (periplasm, n-C16:0) (PGPP160pp), EC 3.1.3.27
   H2O + Phosphatidylglycerophosphate (dihexadecanoyl, n-C16:0) -> Phosphatidylglycerol (dihexadecanoyl, n-C16:0) + Phosphate  (periplasm)
   Genes: G_CUI79740__46__1 [CUI79740.1]
   MetaNetX MNXR102563

83. Phosphatidylglycerol phosphate phosphatase (periplasm, n-C18:0) (PGPP180pp), EC 3.1.3.27
   H2O + Phosphatidylglycerophosphate (dioctadecanoyl, n-C18:0) -> Phosphatidylglycerol (dioctadecanoyl, n-C18:0) + Phosphate  (periplasm)
   Genes: G_CUI79740__46__1 [CUI79740.1]
   MetaNetX MNXR102566

84. Lysophospholipase L2 (2-acylglycerophosphotidate, n-C14:1) (LPLIPAL2A141), EC 3.1.1.5
   2-tetradec-7-enoyl-sn-glycerol 3-phosphate + H2O -> 2 H+ + Glycerol 3-phosphate + Tetradecenoate (n-C14:1)  (cytoplasm)
   Genes: G_CUJ25477__46__1 [CUJ25477.1]
   MetaNetX MNXR101164

85. 2-acyl-glycerophospho-ethanolamine acyltransferase (n-C14:1) (2AGPEAT141)
   ATP + Tetradecenoate (n-C14:1) + 2-Acyl-sn-glycero-3-phosphoethanolamine (n-C14:1) -> Phosphatidylethanolamine (ditetradec-7-enoyl, n-C14:1) + Diphosphate + AMP  (cytoplasm)
   Genes: G_CUJ75035__46__1 [CUJ75035.1]
   MetaNetX MNXR94759

86. 2-acyl-glycerophospho-glycerol acyltransferase (n-C14:1) (2AGPGAT141)
   ATP + 2-Acyl-sn-glycero-3-phosphoglycerol (n-C14:1) + Tetradecenoate (n-C14:1) -> Diphosphate + Phosphatidylglycerol (ditetradec-7-enoyl, n-C14:1) + AMP  (cytoplasm)
   Genes: G_CUJ62948__46__1 [CUJ62948.1] or G_CUI26615__46__1 [CUI26615.1] or G_CUJ64725__46__1 [CUJ64725.1] or G_CUJ74042__46__1 [CUJ74042.1] or G_CUI73128__46__1 [CUI73128.1] or G_CUJ75035__46__1 [CUJ75035.1]
   MetaNetX MNXR94773

87. Glycerophosphodiester phosphodiesterase (Glycerophosphoserine) (GPDDA3), EC 3.1.4.46
   Glycerophosphoserine + H2O -> H+ + Glycerol 3-phosphate + L-Serine  (cytoplasm)
   Genes: G_CUJ19237__46__1 [CUJ19237.1]
   Rhea 29877, 29875; MetaNetX MNXR100412

88. Diacylglycerol kinase (n-C12:0) (DAGK120)
   ATP + 1,2-Diacyl-sn-glycerol (didodecanoyl, n-C12:0) -> H+ + ADP + 1,2-didodecanoyl-sn-glycerol 3-phosphate  (cytoplasm)
   Genes: G_CUJ09611__46__1 [CUJ09611.1]
   MetaNetX MNXR97091

89. Phosphatidylserine decarboxylase (n-C14:0) (PSD140)
   H+ + Phosphatidylserine (ditetradecanoyl, n-C14:0) -> Phosphatidylethanolamine (ditetradecanoyl, n-C14:0) + CO2  (cytoplasm)
   Genes: G_CUI66732__46__1 [CUI66732.1]
   MetaNetX MNXR103230

90. Lysophospholipase L1 (2-acylglycerophosphotidate, n-C14:1) (periplasm) (LPLIPAL1A141pp), EC 3.1.1.5
   H2O + 1-tetradec-7-enoyl-sn-glycerol 3-phosphate -> H+ + Tetradecenoate (n-C14:1) + Glycerol 3-phosphate  (periplasm)
   Genes: G_CUJ25477__46__1 [CUJ25477.1]
   MetaNetX MNXR101143

91. Lysophospholipase L1 (2-acylglycerophosphotidate, n-C18:0) (periplasm) (LPLIPAL1A180pp), EC 3.1.1.5
   1-octadecanoyl-sn-glycerol 3-phosphate + H2O -> H+ + Octadecanoate (n-C18:0) + Glycerol 3-phosphate  (periplasm)
   Genes: G_CUJ25477__46__1 [CUJ25477.1]
   MetaNetX MNXR101146

92. Phosphatidylglycerol phosphate phosphatase (periplasm, n-C14:0) (PGPP120pp), EC 3.1.3.27
   H2O + Phosphatidylglycerophosphate (didodecanoyl, n-C12:0) -> Phosphatidylglycerol (didodecanoyl, n-C12:0) + Phosphate  (periplasm)
   Genes: G_CUI79740__46__1 [CUI79740.1]
   MetaNetX MNXR102560

93. Phosphatidylglycerol phosphate phosphatase (periplasm, n-C18:1) (PGPP181pp), EC 3.1.3.27
   H2O + Phosphatidylglycerophosphate (dioctadec-11-enoyl, n-C18:1) -> Phosphatidylglycerol (dioctadec-11-enoyl, n-C18:1) + Phosphate  (periplasm)
   Genes: G_CUI79740__46__1 [CUI79740.1]
   MetaNetX MNXR102567

94. Lysophospholipase L2 (2-acylglycerophosphoethanolamine, n-C16:0) (LPLIPAL2E160), EC 3.1.1.5
   2-Acyl-sn-glycero-3-phosphoethanolamine (n-C16:0) + H2O -> H+ + Sn-Glycero-3-phosphoethanolamine + Hexadecanoate (n-C16:0)  (cytoplasm)
   Genes: G_CUJ25477__46__1 [CUJ25477.1]
   MetaNetX MNXR101186

95. 2-acyl-glycerophospho-ethanolamine acyltransferase (n-C16:0) (2AGPEAT160), EC 2.3.1.40
   ATP + 2-Acyl-sn-glycero-3-phosphoethanolamine (n-C16:0) + Hexadecanoate (n-C16:0) -> Diphosphate + Phosphatidylethanolamine (dihexadecanoyl, n-C16:0) + AMP  (cytoplasm)
   Genes: G_CUJ62948__46__1 [CUJ62948.1] or G_CUI26615__46__1 [CUI26615.1] or G_CUJ64725__46__1 [CUJ64725.1] or G_CUJ74042__46__1 [CUJ74042.1] or G_CUI73128__46__1 [CUI73128.1] or G_CUJ75035__46__1 [CUJ75035.1]
   MetaNetX MNXR94760

96. 2-acyl-glycerophospho-glycerol acyltransferase (n-C16:0) (2AGPGAT160)
   ATP + 2-Acyl-sn-glycero-3-phosphoglycerol (n-C16:0) + Hexadecanoate (n-C16:0) -> Diphosphate + Phosphatidylglycerol (dihexadecanoyl, n-C16:0) + AMP  (cytoplasm)
   Genes: G_CUJ75035__46__1 [CUJ75035.1]
   MetaNetX MNXR94774

97. Diacylglycerol kinase (n-C14:0) (DAGK140)
   ATP + 1,2-Diacyl-sn-glycerol (ditetradecanoyl, n-C14:0) -> H+ + ADP + 1,2-ditetradecanoyl-sn-glycerol 3-phosphate  (cytoplasm)
   Genes: G_CUI79633__46__1 [CUI79633.1]
   MetaNetX MNXR97092

98. Diacylglycerol kinase (n-C16:0) (DAGK160), EC 2.7.1.107
   ATP + 1,2-Diacyl-sn-glycerol (dihexadecanoyl, n-C16:0) -> 1,2-dihexadecanoyl-sn-glycerol 3-phosphate + H+ + ADP  (cytoplasm)
   Genes: G_CUI79633__46__1 [CUI79633.1]
   MetaNetX MNXR97094

99. Diacylglycerol kinase (n-C14:1) (DAGK141)
   ATP + 1,2-Diacyl-sn-glycerol (ditetradec-7-enoyl, n-C14:1) -> H+ + 1,2-ditetradec-7-enoyl-sn-glycerol 3-phosphate + ADP  (cytoplasm)
   Genes: G_CUI79633__46__1 [CUI79633.1]
   MetaNetX MNXR97093

100. Diacylglycerol kinase (n-C16:1) (DAGK161)
   ATP + 1,2-Diacyl-sn-glycerol (dihexadec-9-enoyl, n-C16:1) -> H+ + ADP + 1,2-dihexadec-9-enoyl-sn-glycerol 3-phosphate  (cytoplasm)
   Genes: G_CUI79633__46__1 [CUI79633.1]
   MetaNetX MNXR97097

101. Phosphatidylglycerol phosphate phosphatase (periplasm, n-C16:1) (PGPP161pp), EC 3.1.3.27
   H2O + Phosphatidylglycerophosphate (dihexadec-9-enoyl, n-C16:1) -> Phosphatidylglycerol (dihexadec-9-enoyl, n-C16:1) + Phosphate  (periplasm)
   Genes: G_CUI79740__46__1 [CUI79740.1]
   MetaNetX MNXR102565

102. Diacylglycerol kinase (n-C18:0) (DAGK180)
   ATP + 1,2-Diacyl-sn-glycerol (dioctadecanoyl, n-C18:0) -> H+ + ADP + 1,2-dioctadecanoyl-sn-glycerol 3-phosphate  (cytoplasm)
   Genes: G_CUI79633__46__1 [CUI79633.1]
   MetaNetX MNXR97098

103. Diacylglycerol kinase (n-C18:1) (DAGK181)
   ATP + 1,2-Diacyl-sn-glycerol (dioctadec-11-enoyl, n-C18:1) -> H+ + 1,2-dioctadec-11-enoyl-sn-glycerol 3-phosphate + ADP  (cytoplasm)
   Genes: G_CUI79633__46__1 [CUI79633.1]
   MetaNetX MNXR97100

104. Lysophospholipase L1 (2-acylglycerophosphotidate, n-C12:0) (periplasm) (LPLIPAL1A120pp), EC 3.1.1.5
   1-dodecanoyl-sn-glycerol 3-phosphate + H2O -> H+ + Dodecanoate (n-C12:0) + Glycerol 3-phosphate  (periplasm)
   Genes: G_CUJ25477__46__1 [CUJ25477.1]
   MetaNetX MNXR101141

105. Lysophospholipase L1 (2-acylglycerophosphotidate, n-C14:0) (periplasm) (LPLIPAL1A140pp), EC 3.1.1.5
   H2O + 1-tetradecanoyl-sn-glycerol 3-phosphate -> H+ + Tetradecanoate (n-C14:0) + Glycerol 3-phosphate  (periplasm)
   Genes: G_CUJ25477__46__1 [CUJ25477.1]
   MetaNetX MNXR101142

106. Lysophospholipase L2 (2-acylglycerophosphotidate, n-C12:0) (LPLIPAL2A120), EC 3.1.1.5
   2-dodecanoyl-sn-glycerol 3-phosphate + H2O -> 2 H+ + Glycerol 3-phosphate + Dodecanoate (n-C12:0)  (cytoplasm)
   Genes: G_CUJ25477__46__1 [CUJ25477.1]
   MetaNetX MNXR101162

107. 2-acyl-glycerophospho-ethanolamine acyltransferase (n-C12:0) (2AGPEAT120)
   2-Acyl-sn-glycero-3-phosphoethanolamine (n-C12:0) + ATP + Dodecanoate (n-C12:0) -> Phosphatidylethanolamine (didodecanoyl, n-C12:0) + Diphosphate + AMP  (cytoplasm)
   Genes: G_CUJ62948__46__1 [CUJ62948.1] or G_CUI26615__46__1 [CUI26615.1] or G_CUJ64725__46__1 [CUJ64725.1] or G_CUJ74042__46__1 [CUJ74042.1] or G_CUI73128__46__1 [CUI73128.1] or G_CUJ75035__46__1 [CUJ75035.1]
   MetaNetX MNXR94757

108. 2-acyl-glycerophospho-glycerol acyltransferase (n-C12:0) (2AGPGAT120)
   2-Acyl-sn-glycero-3-phosphoglycerol (n-C12:0) + ATP + Dodecanoate (n-C12:0) -> Phosphatidylglycerol (didodecanoyl, n-C12:0) + Diphosphate + AMP  (cytoplasm)
   Genes: G_CUJ62948__46__1 [CUJ62948.1] or G_CUI26615__46__1 [CUI26615.1] or G_CUJ64725__46__1 [CUJ64725.1] or G_CUJ74042__46__1 [CUJ74042.1] or G_CUI73128__46__1 [CUI73128.1] or G_CUJ75035__46__1 [CUJ75035.1]
   MetaNetX MNXR94771

109. Lysophospholipase L1 (2-acylglycerophosphotidate, n-C16:1) (periplasm) (LPLIPAL1A161pp)
   H2O + 1-hexadec-9-enoyl-sn-glycerol 3-phosphate -> H+ + Glycerol 3-phosphate + Hexadecenoate (n-C16:1)  (periplasm)
   Genes: G_CUJ25477__46__1 [CUJ25477.1]
   MetaNetX MNXR101145

110. Lysophospholipase L1 (2-acylglycerophosphotidate, n-C16:0) (periplasm) (LPLIPAL1A160pp), EC 3.1.1.5
   H2O + 1-hexadecanoyl-sn-glycerol 3-phosphate -> Hexadecanoate (n-C16:0) + H+ + Glycerol 3-phosphate  (periplasm)
   Genes: G_CUJ25477__46__1 [CUJ25477.1]
   MetaNetX MNXR101144

111. Lysophospholipase L2 (2-acylglycerophosphotidate, n-C14:0) (LPLIPAL2A140), EC 3.1.1.5
   2-tetradecanoyl-sn-glycerol 3-phosphate + H2O -> 2 H+ + Glycerol 3-phosphate + Tetradecanoate (n-C14:0)  (cytoplasm)
   Genes: G_CUJ25477__46__1 [CUJ25477.1]
   MetaNetX MNXR101163

112. 2-acyl-glycerophospho-ethanolamine acyltransferase (n-C14:0) (2AGPEAT140)
   2-Acyl-sn-glycero-3-phosphoethanolamine (n-C14:0) + ATP + Tetradecanoate (n-C14:0) -> Diphosphate + Phosphatidylethanolamine (ditetradecanoyl, n-C14:0) + AMP  (cytoplasm)
   Genes: G_CUJ62948__46__1 [CUJ62948.1] or G_CUI26615__46__1 [CUI26615.1] or G_CUJ64725__46__1 [CUJ64725.1] or G_CUJ74042__46__1 [CUJ74042.1] or G_CUI73128__46__1 [CUI73128.1] or G_CUJ75035__46__1 [CUJ75035.1]
   MetaNetX MNXR94758

113. 2-acyl-glycerophospho-glycerol acyltransferase (n-C14:0) (2AGPGAT140)
   ATP + Tetradecanoate (n-C14:0) + 2-Acyl-sn-glycero-3-phosphoglycerol (n-C14:0) -> Diphosphate + AMP + Phosphatidylglycerol (ditetradecanoyl, n-C14:0)  (cytoplasm)
   Genes: G_CUJ62948__46__1 [CUJ62948.1] or G_CUI26615__46__1 [CUI26615.1] or G_CUJ64725__46__1 [CUJ64725.1] or G_CUJ74042__46__1 [CUJ74042.1] or G_CUI73128__46__1 [CUI73128.1] or G_CUJ75035__46__1 [CUJ75035.1]
   MetaNetX MNXR94772

114. Lysophospholipase L2 (2-acylglycerophosphotidate, n-C16:0) (LPLIPAL2A160), EC 3.1.1.5
   2-hexadecanoyl-sn-glycerol 3-phosphate + H2O -> 2 H+ + Glycerol 3-phosphate + Hexadecanoate (n-C16:0)  (cytoplasm)
   Genes: G_CUJ25477__46__1 [CUJ25477.1]
   MetaNetX MNXR101165

115. Lysophospholipase L2 (2-acylglycerophosphotidate, n-C16:1) (LPLIPAL2A161)
   H2O + 2-hexadec-9-enoyl-sn-glycerol 3-phosphate -> 2 H+ + Hexadecenoate (n-C16:1) + Glycerol 3-phosphate  (cytoplasm)
   Genes: G_CUJ25477__46__1 [CUJ25477.1]
   MetaNetX MNXR101166

116. 2-acyl-glycerophospho-ethanolamine acyltransferase (n-C16:1) (2AGPEAT161)
   Hexadecenoate (n-C16:1) + ATP + 2-Acyl-sn-glycero-3-phosphoethanolamine (n-C16:1) -> Diphosphate + Phosphatidylethanolamine (dihexadec-9enoyl, n-C16:1) + AMP  (cytoplasm)
   Genes: G_CUJ75035__46__1 [CUJ75035.1]
   MetaNetX MNXR94761

117. 2-acyl-glycerophospho-glycerol acyltransferase (n-C16:1) (2AGPGAT161)
   Hexadecenoate (n-C16:1) + ATP + 2-Acyl-sn-glycero-3-phosphoglycerol (n-C16:1) -> Phosphatidylglycerol (dihexadec-9-enoyl, n-C16:1) + Diphosphate + AMP  (cytoplasm)
   Genes: G_CUJ62948__46__1 [CUJ62948.1] or G_CUI26615__46__1 [CUI26615.1] or G_CUJ64725__46__1 [CUJ64725.1] or G_CUJ74042__46__1 [CUJ74042.1] or G_CUI73128__46__1 [CUI73128.1] or G_CUJ75035__46__1 [CUJ75035.1]
   MetaNetX MNXR94775

118. Lysophospholipase L2 (2-acylglycerophosphotidate, n-C18:0) (LPLIPAL2A180), EC 3.1.1.5
   2-octadecanoyl-sn-glycerol 3-phosphate + H2O -> 2 H+ + Glycerol 3-phosphate + Octadecanoate (n-C18:0)  (cytoplasm)
   Genes: G_CUJ25477__46__1 [CUJ25477.1]
   MetaNetX MNXR101167

119. Acyl-(acyl carrier protein):phosphate acyltransferase (C14:0) (ACPPAT140)
   H+ + Phosphate + Myristoyl-ACP (n-C14:0ACP) -> Tetradecanoyl-phosphate (n-C14:0) + Acyl carrier protein  (cytoplasm)
   Genes: G_CUJ07478__46__1 [CUJ07478.1] and G_CUJ07582__46__1 [CUJ07582.1]
   MetaNetX MNXR95396

120. Acylphosphatase (C14:0) (APH140)
   Tetradecanoyl-phosphate (n-C14:0) + H2O -> 2 H+ + Phosphate + Tetradecanoate (n-C14:0)  (cytoplasm)
   Genes: G_CUI87078__46__1 [CUI87078.1]
   MetaNetX MNXR95877

121. Acyl-(acyl carrier protein):phosphate acyltransferase (C14:1) (ACPPAT141)
   H+ + Cis-tetradec-7-enoyl-[acyl-carrier protein] (n-C14:1) + Phosphate -> Tetradecanoyl-phosphate (n-C14:1) + Acyl carrier protein  (cytoplasm)
   Genes: G_CUJ07478__46__1 [CUJ07478.1] and G_CUJ07582__46__1 [CUJ07582.1]
   MetaNetX MNXR95397

122. Acylphosphatase (C14:1) (APH141)
   Tetradecanoyl-phosphate (n-C14:1) + H2O -> 2 H+ + Phosphate + Tetradecenoate (n-C14:1)  (cytoplasm)
   Genes: G_CUI87078__46__1 [CUI87078.1]
   MetaNetX MNXR95878

123. Acyl-(acyl carrier protein):phosphate acyltransferase (C16:1) (ACPPAT161)
   H+ + Cis-hexadec-9-enoyl-[acyl-carrier protein] (n-C16:1) + Phosphate -> Hexadecanoyl-phosphate (n-C16:1) + Acyl carrier protein  (cytoplasm)
   Genes: G_CUJ07582__46__1 [CUJ07582.1]
   MetaNetX MNXR95399

124. Acylphosphatase (C16:1) (APH161)
   Hexadecanoyl-phosphate (n-C16:1) + H2O -> 2 H+ + Hexadecenoate (n-C16:1) + Phosphate  (cytoplasm)
   Genes: G_CUI87078__46__1 [CUI87078.1]
   MetaNetX MNXR95880

125. Acyl-(acyl carrier protein):phosphate acyltransferase (C18:0) (ACPPAT180)
   H+ + Phosphate + Octadecanoyl-ACP (n-C18:0ACP) -> Octadecanoyl-phosphate (n-C18:0) + Acyl carrier protein  (cytoplasm)
   Genes: G_CUJ07582__46__1 [CUJ07582.1]
   MetaNetX MNXR95400

126. Acylphosphatase (C18:0) (APH180)
   H2O + Octadecanoyl-phosphate (n-C18:0) -> 2 H+ + Octadecanoate (n-C18:0) + Phosphate  (cytoplasm)
   Genes: G_CUI87078__46__1 [CUI87078.1]
   MetaNetX MNXR95881

127. Acyl-(acyl carrier protein):phosphate acyltransferase (C12:0) (ACPPAT120)
   H+ + Phosphate + Dodecanoyl-ACP (n-C12:0ACP) -> Dodecanoly-phosphate (n-C12:0) + Acyl carrier protein  (cytoplasm)
   Genes: G_CUJ07582__46__1 [CUJ07582.1] and G_CUJ07478__46__1 [CUJ07478.1]
   MetaNetX MNXR95395

128. Acylphosphatase (C12:0) (APH120)
   Dodecanoly-phosphate (n-C12:0) + H2O -> 2 H+ + Phosphate + Dodecanoate (n-C12:0)  (cytoplasm)
   Genes: G_CUI87078__46__1 [CUI87078.1]
   MetaNetX MNXR95876

129. Acyl-(acyl carrier protein):phosphate acyltransferase (C16:0) (ACPPAT160)
   H+ + Phosphate + Palmitoyl-ACP (n-C16:0ACP) -> Hexadecanoyl-phosphate (n-C16:0) + Acyl carrier protein  (cytoplasm)
   Genes: G_CUJ07478__46__1 [CUJ07478.1] and G_CUJ07582__46__1 [CUJ07582.1]
   MetaNetX MNXR95398

130. Acylphosphatase (C16:0) (APH160)
   Hexadecanoyl-phosphate (n-C16:0) + H2O -> 2 H+ + Phosphate + Hexadecanoate (n-C16:0)  (cytoplasm)
   Genes: G_CUI87078__46__1 [CUI87078.1]
   MetaNetX MNXR95879

131. Acyl-(acyl carrier protein):phosphate acyltransferase (C18:1) (ACPPAT181)
   H+ + Phosphate + Cis-octadec-11-enoyl-[acyl-carrier protein] (n-C18:1) -> Octadecanoyl-phosphate (n-C18:1) + Acyl carrier protein  (cytoplasm)
   Genes: G_CUJ07478__46__1 [CUJ07478.1] and G_CUJ07582__46__1 [CUJ07582.1]
   MetaNetX MNXR95401

132. Acylphosphatase (C18:1) (APH181)
   H2O + Octadecanoyl-phosphate (n-C18:1) -> 2 H+ + Octadecenoate (n-C18:1) + Phosphate  (cytoplasm)
   Genes: G_CUI87078__46__1 [CUI87078.1]
   MetaNetX MNXR95882

133. 2-acyl-glycerophospho-glycerol acyltransferase (n-C18:1) (2AGPGAT181)
   Octadecenoate (n-C18:1) + ATP + 2-Acyl-sn-glycero-3-phosphoglycerol (n-C18:1) -> Diphosphate + Phosphatidylglycerol (dioctadec-11-enoyl, n-C18:1) + AMP  (cytoplasm)
   Genes: G_CUJ75035__46__1 [CUJ75035.1]
   MetaNetX MNXR94777

134. 2-acyl-glycerophospho-ethanolamine acyltransferase (n-C18:1) (2AGPEAT181)
   Octadecenoate (n-C18:1) + ATP + 2-Acyl-sn-glycero-3-phosphoethanolamine (n-C18:1) -> Phosphatidylethanolamine (dioctadec-11-enoyl, n-C18:1) + Diphosphate + AMP  (cytoplasm)
   Genes: G_CUJ62948__46__1 [CUJ62948.1] or G_CUI26615__46__1 [CUI26615.1] or G_CUJ64725__46__1 [CUJ64725.1] or G_CUJ74042__46__1 [CUJ74042.1] or G_CUI73128__46__1 [CUI73128.1] or G_CUJ75035__46__1 [CUJ75035.1]
   MetaNetX MNXR94763

135. Phospholipase A1 (phosphatidate, n-C18:0) (periplasm) (PLIPA1A180pp), EC 3.1.1.32
   H2O + 1,2-dioctadecanoyl-sn-glycerol 3-phosphate -> Octadecanoate (n-C18:0) + 2-octadecanoyl-sn-glycerol 3-phosphate  (periplasm)
   Genes: G_CUJ50922__46__1 [CUJ50922.1]
   MetaNetX MNXR102972

136. Phospholipase A1 (phosphatidate, n-C16:0) (periplasm) (PLIPA1A160pp), EC 3.1.1.32
   H2O + 1,2-dihexadecanoyl-sn-glycerol 3-phosphate -> Hexadecanoate (n-C16:0) + 2-hexadecanoyl-sn-glycerol 3-phosphate  (periplasm)
   Genes: G_CUJ50922__46__1 [CUJ50922.1]
   MetaNetX MNXR102970

137. Phospholipase A1 (phosphatidate, n-C14:1) (periplasm) (PLIPA1A141pp), EC 3.1.1.32
   H2O + 1,2-ditetradec-7-enoyl-sn-glycerol 3-phosphate -> 2-tetradec-7-enoyl-sn-glycerol 3-phosphate + Tetradecenoate (n-C14:1)  (periplasm)
   Genes: G_CUJ50922__46__1 [CUJ50922.1]
   MetaNetX MNXR102969

138. Phospholipase A1 (phosphatidate, n-C14:0) (periplasm) (PLIPA1A140pp), EC 3.1.1.32
   H2O + 1,2-ditetradecanoyl-sn-glycerol 3-phosphate -> 2-tetradecanoyl-sn-glycerol 3-phosphate + Tetradecanoate (n-C14:0)  (periplasm)
   Genes: G_CUJ50922__46__1 [CUJ50922.1]
   MetaNetX MNXR102968

139. Phospholipase A1 (phosphatidate, n-C12:0) (periplasm) (PLIPA1A120pp), EC 3.1.1.32
   H2O + 1,2-didodecanoyl-sn-glycerol 3-phosphate -> Dodecanoate (n-C12:0) + 2-dodecanoyl-sn-glycerol 3-phosphate  (periplasm)
   Genes: G_CUJ50922__46__1 [CUJ50922.1]
   MetaNetX MNXR102967

140. Lysophospholipase L1 (2-acylglycerophosphotidate, n-C18:1) (periplasm) (LPLIPAL1A181pp)
   H2O + 1-octadec-11-enoyl-sn-glycerol 3-phosphate -> Octadecenoate (n-C18:1) + H+ + Glycerol 3-phosphate  (periplasm)
   Genes: G_CUJ19316__46__1 [CUJ19316.1]
   MetaNetX MNXR101147

141. Phospholipase A2 (phosphatidylethanolamine, n-C12:0) (periplasm) (PLIPA2E120pp)
   H2O + Phosphatidylethanolamine (didodecanoyl, n-C12:0) -> H+ + 1-Acyl-sn-glycero-3-phosphoethanolamine (n-C12:0) + Dodecanoate (n-C12:0)  (periplasm)
   Genes: G_CUJ50922__46__1 [CUJ50922.1]
   MetaNetX MNXR102996

142. Lysophospholipase L1 (2-acylglycerophosphoethanolamine, n-C12:0) (periplasm) (LPLIPAL1E120pp)
   H2O + 1-Acyl-sn-glycero-3-phosphoethanolamine (n-C12:0) -> H+ + Sn-Glycero-3-phosphoethanolamine + Dodecanoate (n-C12:0)  (periplasm)
   Genes: G_CUJ19316__46__1 [CUJ19316.1]
   MetaNetX MNXR101148

143. Glycerophosphodiester phosphodiesterase (Glycerophosphoethanolamine) (GPDDA2pp), EC 3.1.4.46, 3.1.4.2
   H2O + Sn-Glycero-3-phosphoethanolamine -> H+ + Glycerol 3-phosphate + Ethanolamine  (periplasm)
   Genes: G_CUJ19237__46__1 [CUJ19237.1]
   Rhea 29320, 29322; KEGG R01470; MetaNetX MNXR100411

144. Lysophospholipase L1 (2-acylglycerophosphoglycerol, n-C14:0) (periplasm) (LPLIPAL1G140pp)
   H2O + 1-Acyl-sn-glycero-3-phosphoglycerol (n-C14:0) -> H+ + Tetradecanoate (n-C14:0) + Glycerophosphoglycerol  (periplasm)
   Genes: G_CUJ19316__46__1 [CUJ19316.1]
   MetaNetX MNXR101156

145. Lysophospholipase L1 (2-acylglycerophosphoethanolamine, n-C16:1) (periplasm) (LPLIPAL1E161pp)
   H2O + 1-Acyl-sn-glycero-3-phosphoethanolamine (n-C16:1) -> H+ + Sn-Glycero-3-phosphoethanolamine + Hexadecenoate (n-C16:1)  (periplasm)
   Genes: G_CUJ19316__46__1 [CUJ19316.1]
   MetaNetX MNXR101152

146. Lysophospholipase L1 (2-acylglycerophosphoethanolamine, n-C14:0) (periplasm) (LPLIPAL1E140pp)
   H2O + 1-Acyl-sn-glycero-3-phosphoethanolamine (n-C14:0) -> H+ + Sn-Glycero-3-phosphoethanolamine + Tetradecanoate (n-C14:0)  (periplasm)
   Genes: G_CUJ19316__46__1 [CUJ19316.1]
   MetaNetX MNXR101149

147. Lysophospholipase L1 (2-acylglycerophosphoglycerol, n-C12:0) (periplasm) (LPLIPAL1G120pp)
   H2O + 1-Acyl-sn-glycero-3-phosphoglycerol (n-C12:0) -> H+ + Glycerophosphoglycerol + Dodecanoate (n-C12:0)  (periplasm)
   Genes: G_CUJ19316__46__1 [CUJ19316.1]
   MetaNetX MNXR101155

148. Lysophospholipase L1 (2-acylglycerophosphoglycerol, n-C16:1) (periplasm) (LPLIPAL1G161pp)
   H2O + 1-Acyl-sn-glycero-3-phosphoglycerol (n-C16:1) -> H+ + Glycerophosphoglycerol + Hexadecenoate (n-C16:1)  (periplasm)
   Genes: G_CUJ19316__46__1 [CUJ19316.1]
   MetaNetX MNXR101159

149. Lysophospholipase L1 (2-acylglycerophosphoglycerol, n-C16:0) (periplasm) (LPLIPAL1G160pp)
   H2O + 1-Acyl-sn-glycero-3-phosphoglycerol (n-C16:0) -> Hexadecanoate (n-C16:0) + H+ + Glycerophosphoglycerol  (periplasm)
   Genes: G_CUJ19316__46__1 [CUJ19316.1]
   MetaNetX MNXR101158

150. Lysophospholipase L1 (2-acylglycerophosphoethanolamine, n-C18:1) (periplasm) (LPLIPAL1E181pp)
   H2O + 1-Acyl-sn-glycero-3-phosphoethanolamine (n-C18:1) -> Octadecenoate (n-C18:1) + H+ + Sn-Glycero-3-phosphoethanolamine  (periplasm)
   Genes: G_CUJ19316__46__1 [CUJ19316.1]
   MetaNetX MNXR101154

151. Lysophospholipase L1 (2-acylglycerophosphoethanolamine, n-C18:0) (periplasm) (LPLIPAL1E180pp)
   H2O + 1-Acyl-sn-glycero-3-phosphoethanolamine (n-C18:0) -> H+ + Sn-Glycero-3-phosphoethanolamine + Octadecanoate (n-C18:0)  (periplasm)
   Genes: G_CUJ19316__46__1 [CUJ19316.1]
   MetaNetX MNXR143196

152. Lysophospholipase L1 (2-acylglycerophosphoethanolamine, n-C16:0) (periplasm) (LPLIPAL1E160pp)
   H2O + 1-Acyl-sn-glycero-3-phosphoethanolamine (n-C16:0) -> Hexadecanoate (n-C16:0) + H+ + Sn-Glycero-3-phosphoethanolamine  (periplasm)
   Genes: G_CUJ19316__46__1 [CUJ19316.1]
   Rhea 40891, 40893; MetaNetX MNXR101151

153. Lysophospholipase L1 (2-acylglycerophosphoethanolamine, n-C14:1) (periplasm) (LPLIPAL1E141pp)
   H2O + 1-Acyl-sn-glycero-3-phosphoethanolamine (n-C14:1) -> H+ + Sn-Glycero-3-phosphoethanolamine + Tetradecenoate (n-C14:1)  (periplasm)
   Genes: G_CUJ19316__46__1 [CUJ19316.1]
   MetaNetX MNXR101150

154. Lysophospholipase L1 (2-acylglycerophosphoglycerol, n-C18:1) (periplasm) (LPLIPAL1G181pp)
   H2O + 1-Acyl-sn-glycero-3-phosphoglycerol (n-C18:1) -> Octadecenoate (n-C18:1) + H+ + Glycerophosphoglycerol  (periplasm)
   Genes: G_CUJ19316__46__1 [CUJ19316.1]
   MetaNetX MNXR101161

155. Lysophospholipase L1 (2-acylglycerophosphoglycerol, n-C18:0) (periplasm) (LPLIPAL1G180pp)
   H2O + 1-Acyl-sn-glycero-3-phosphoglycerol (n-C18:0) -> H+ + Octadecanoate (n-C18:0) + Glycerophosphoglycerol  (periplasm)
   Genes: G_CUJ19316__46__1 [CUJ19316.1]
   MetaNetX MNXR101160

156. Phospholipase A1 (phosphatidylethanolamine, n-C18:0) (periplasm) (PLIPA1E180pp), EC 3.1.1.32
   H2O + Phosphatidylethanolamine (dioctadecanoyl, n-C18:0) -> H+ + Octadecanoate (n-C18:0) + 2-Acyl-sn-glycero-3-phosphoethanolamine (n-C18:0)  (periplasm)
   Genes: G_CUJ50922__46__1 [CUJ50922.1]
   MetaNetX MNXR102979

157. Phospholipase A1 (phosphatidylethanolamine, n-C16:0) (periplasm) (PLIPA1E160pp), EC 3.1.1.32
   H2O + Phosphatidylethanolamine (dihexadecanoyl, n-C16:0) -> Hexadecanoate (n-C16:0) + H+ + 2-Acyl-sn-glycero-3-phosphoethanolamine (n-C16:0)  (periplasm)
   Genes: G_CUJ50922__46__1 [CUJ50922.1]
   MetaNetX MNXR102977

158. Phospholipase A1 (phosphatidylethanolamine, n-C14:0) (periplasm) (PLIPA1E140pp)
   Phosphatidylethanolamine (ditetradecanoyl, n-C14:0) + H2O -> 2-Acyl-sn-glycero-3-phosphoethanolamine (n-C14:0) + H+ + Tetradecanoate (n-C14:0)  (periplasm)
   Genes: G_CUJ50922__46__1 [CUJ50922.1]
   MetaNetX MNXR102975